Purine catabolism in Capnocytophaga ochracea DSM 7271
Subsystem of AGORA 1.03 Capnocytophaga ochracea DSM 7271, a genome-scale metabolic model of Capnocytophaga ochracea DSM 7271. It holds 7 reactions and 5 genes.

- H2O + IMP -> Inosine + phosphate in the cytosol. 5-Nucleotidase (IMP) (EC 3.1.3.5, 3.1.3.99), encoded by g.1959.peg.101 or g.1959.peg.485.
- Inosine + phosphate <-> Hypoxanthine + alpha-D-Ribose 1-phosphate in the cytosol. Purine-Nucleoside Phosphorylase (Inosine) (EC 2.4.2.1, 2.4.2.15), encoded by g.1959.peg.99 or g.1959.peg.1287.
- Deoxyinosine + phosphate <-> 2-Deoxy-D-ribose 1-phosphate + Hypoxanthine in the cytosol. Purine-Nucleoside Phosphorylase (Deoxyinosine) (EC 2.4.2.1, 2.4.2.4), encoded by g.1959.peg.1287 or g.1959.peg.99.
- 2-deoxyadenosine + phosphate <-> 2-Deoxy-D-ribose 1-phosphate + Adenine in the cytosol. Purine-Nucleoside Phosphorylase (Deoxyadenosine) (EC 2.4.2.1), encoded by g.1959.peg.99 or g.1959.peg.1287.
- Deoxyguanosine + phosphate <-> 2-Deoxy-D-ribose 1-phosphate + Guanine in the cytosol. Purine-Nucleoside Phosphorylase (Deoxyguanosine) (EC 2.4.2.1, 2.4.2.4), encoded by g.1959.peg.99 or g.1959.peg.1287.
- Guanosine + phosphate <-> Guanine + alpha-D-Ribose 1-phosphate in the cytosol. Purine-Nucleoside Phosphorylase (Guanosine) (EC 2.4.2.1, 2.4.2.15), encoded by g.1959.peg.99 or g.1959.peg.1287.
- Diphosphate + Xanthosine 5-phosphate <-> 5-Phospho-alpha-D-ribose 1-diphosphate + Xanthine in the cytosol. Xanthine phosphoribosyltransferase, reversible, encoded by g.1959.peg.1088.